chorismate biosynthesis from 3-dehydroquinate in an organism or community that the file does not name
Subsystem of Ectocarpus_Saccharina_orthofinder (natJimenez/eukaryo_methods), a genome-scale metabolic model of an organism or community that the file does not name. It holds 6 reactions and 8 genes.

- 3-dehydroquinate ⇌ H2O + 3-dehydroshikimate in the cytosol. 3-dehydroquinate dehydratase, encoded by (CBN78053.1) or (CBN78148.1) or (CBJ48882.1) or (CBJ32586.1).
- H+ + 3-dehydroshikimate + NADPH → shikimate + NADP+ in the cytosol. shikimate dehydrogenase, encoded by CBN78053.1.
- shikimate + NAD(P)+ → 3-dehydroshikimate + NAD(P)H + H+ in the cytosol. shikimate 3-dehydrogenase (NADP+), encoded by CBN78053.1.
- shikimate + ATP ⇌ ADP + H+ + shikimate 3-phosphate in the cytosol. shikimate kinase, encoded by (CBN78012.1) or (CBJ48941.1) or (CBN78053.1).
- shikimate 3-phosphate + phosphoenolpyruvate ⇌ phosphate + 5-enolpyruvoyl-shikimate 3-phosphate in the cytosol. 3-phosphoshikimate-1-carboxyvinyltransferase, encoded by (CBN78624.1) or (CBN78053.1).
- 5-enolpyruvoyl-shikimate 3-phosphate → phosphate + chorismate in the cytosol. chorismate synthase, encoded by CBN80098.1.

Genes: CBN78624.1, CBN78053.1, CBN78148.1, CBJ48882.1, CBJ32586.1, CBN80098.1, CBN78012.1, CBJ48941.1